Oscillatoria-nigro-viridis (paromita98/RECONSTRUCTION-OF-GENOME-SCALE-METABOLIC-MODEL): L-tryptophan degradation V (side chain pathway)
Organism: an organism or community that the file does not name
46 reactions and 6 genes.

- NAD + Ethanol <-> H+ + NADH + Acetaldehyde in the cytosol. Ethanol:NAD+ oxidoreductase (EC 1.1.1.1), encoded by NC_019729_1_6436876_6439458.
- H2O + NAD + Acetaldehyde -> 2 H+ + NADH + Acetate in the cytosol. Acetaldehyde:NAD+ oxidoreductase (EC 1.2.1.3, 1.1.1.70), encoded by NC_019729_1_3263747_3262245 or NC_019729_1_6496397_6495135 or NC_019729_1_976207_977715.
- H2O + NADP + Acetaldehyde -> 2 H+ + NADPH + Acetate in the cytosol. Acetaldehyde:NADP+ oxidoreductase (EC 1.2.1.4), encoded by NC_019729_1_3263747_3262245.
- 2 H+ + NADH + beta-Alanine <-> H2O + NAD + 3-Aminopropanal in the cytosol. 3-aminopropanal:NAD+ oxidoreductase (EC 1.2.1.3, 1.1.1.70), encoded by NC_019729_1_3263747_3262245 or NC_019729_1_6496397_6495135 or NC_019729_1_976207_977715.
- NAD + Glycerol <-> H+ + NADH + D-Glyceraldehyde in the cytosol. Glycerol:NAD+ oxidoreductase (EC 1.1.1.1), encoded by NC_019729_1_6436876_6439458.
- NAD + Retinol <-> H+ + NADH + Retinal in the cytosol. Retinol:NAD+ oxidoreductase (EC 1.1.1.1), encoded by NC_019729_1_6436876_6439458.
- H+ + NADH + Propanal <-> NAD + Optal in the cytosol. Propane-1,3-diol:NAD+ 1-oxidoreductase (EC 1.1.1.1), encoded by NC_019729_1_6436876_6439458.
- NAD + 2-phenylethanol <-> H+ + NADH + alpha-Tolualdehyde in the cytosol. Phenylethylalcohol:NAD+ oxidoreductase (EC 1.1.1.1), encoded by NC_019729_1_6436876_6439458.
- H2O + NAD + alpha-Tolualdehyde <-> H+ + NADH + PACT in the cytosol. Phenylacetaldehyde:NAD+ oxidoreductase (EC 1.2.1.5), encoded by NC_019729_1_153372_151996 or NC_019729_1_3263747_3262245 or NC_019729_1_976207_977715.
- H2O + NADP + alpha-Tolualdehyde <-> H+ + NADPH + PACT in the cytosol. Aldehyde:NADP+ oxidoreductase (EC 1.2.1.5), encoded by NC_019729_1_153372_151996 or NC_019729_1_3263747_3262245 or NC_019729_1_976207_977715.
- H2O + NAD + Protocatechuatealdehyde <-> 2 H+ + NADH + Homoprotocatechuate in the cytosol. 3,4-Dihydroxyphenylacetaldehyde:NAD+ oxidoreductase (EC 1.2.1.3, 1.1.1.70), encoded by NC_019729_1_3263756_3262269 or NC_019729_1_6496397_6495135 or NC_019729_1_976207_977715.
- H2O + NADP + Protocatechuatealdehyde <-> 2 H+ + NADPH + Homoprotocatechuate in the cytosol. 3,4-Dihydroxyphenylacetaldehyde:NADP+ oxidoreductase (EC 1.2.1.5), encoded by NC_019729_1_153372_151996 or NC_019729_1_3263747_3262245 or NC_019729_1_976207_977715.
- NAD + Tyrosol <-> H+ + NADH + 4-Hydroxyphenylacetaldehyde in the cytosol. 4-Hydroxyphenylethanol:NAD+ oxidoreductase (EC 1.1.1.1), encoded by NC_019729_1_6436876_6439458.
- H2O + NAD + 4-Hydroxyphenylacetaldehyde <-> 2 H+ + NADH + 4-Hydroxyphenylacetate in the cytosol. 4-Hydroxyphenylacetaldehyde:NAD+ oxidoreductase (EC 1.2.1.29), encoded by NC_019729_1_3263756_3262269.
- H2O + NADP + 4-Hydroxyphenylacetaldehyde <-> 2 H+ + NADPH + 4-Hydroxyphenylacetate in the cytosol. 4-Hydroxyphenylacetaldehyde:NADP+ oxidoreductase (EC 1.2.1.5), encoded by NC_019729_1_153372_151996 or NC_019729_1_3263747_3262245 or NC_019729_1_976207_977715.
- NAD + 5beta-Cholestane-3alpha,7alpha,26-triol <-> H+ + NADH + 3alpha,7alpha-Dihydroxy-5beta-cholestan-26-al in the cytosol. rxn03282 (EC 1.1.1.1), encoded by NC_019729_1_6436876_6439458.
- NAD + 3,4-Dihydroxyphenylethyleneglycol <-> H+ + NADH + 3,4-Dihydroxymandelaldehyde in the cytosol. 3,4-Dihydroxyphenylethyleneglycol:NAD+ oxidoreductase (EC 1.1.1.1), encoded by NC_019729_1_6436876_6439458.
- H2O + NAD + 3,4-Dihydroxymandelaldehyde <-> 2 H+ + NADH + Dihydroxymandelic acid in the cytosol. 3,4-Dihydroxymandelaldehyde:NAD+ oxidoreductase (EC 1.2.1.3, 1.1.1.70), encoded by NC_019729_1_3263747_3262245 or NC_019729_1_6496397_6495135 or NC_019729_1_976207_977715.
- H2O + NADP + 3,4-Dihydroxymandelaldehyde <-> 2 H+ + NADPH + Dihydroxymandelic acid in the cytosol. 3,4-Dihydroxymandelaldehyde:NADP+ oxidoreductase (EC 1.2.1.5), encoded by NC_019729_1_153372_151996 or NC_019729_1_3263747_3262245 or NC_019729_1_976207_977715.
- H2O + NAD + 3-Methoxy-4-hydroxyphenylacetaldehyde <-> 2 H+ + NADH + Homovanillate in the cytosol. 3-Methoxy-4-hydroxyphenylacetaldehyde:NAD+ oxidoreductase (EC 1.2.1.5), encoded by NC_019729_1_153372_151996 or NC_019729_1_3263747_3262245 or NC_019729_1_976207_977715.
- H2O + NADP + 3-Methoxy-4-hydroxyphenylacetaldehyde <-> 2 H+ + NADPH + Homovanillate in the cytosol. 3-Methoxy-4-hydroxyphenylacetaldehyde:NADP+ oxidoreductase (EC 1.2.1.5), encoded by NC_019729_1_153372_151996 or NC_019729_1_3263747_3262245 or NC_019729_1_976207_977715.
- H2O + NAD + 3-Methoxy-4-hydroxyphenylglycolaldehyde <-> 2 H+ + NADH + Vanillylmandelic acid in the cytosol. 3-Methoxy-4-hydroxyphenylglycolaldehyde:NAD+ oxidoreductase (EC 1.2.1.3, 1.1.1.70), encoded by NC_019729_1_3263747_3262245 or NC_019729_1_6496397_6495135 or NC_019729_1_976207_977715.
- H2O + NADP + 3-Methoxy-4-hydroxyphenylglycolaldehyde <-> 2 H+ + NADPH + Vanillylmandelic acid in the cytosol. 3-Methoxy-4-hydroxyphenylglycolaldehyde:NADP+ oxidoreductase (EC 1.2.1.5), encoded by NC_019729_1_153372_151996 or NC_019729_1_3263747_3262245 or NC_019729_1_976207_977715.
- H2O + NAD + Methylimidazoleacetaldehyde <-> 2 H+ + NADH + Methylimidazoleacetate in the cytosol. 3-Methylimidazole acetaldehyde:NAD+ oxidoreductase (EC 1.2.1.5), encoded by NC_019729_1_153372_151996 or NC_019729_1_3263747_3262245 or NC_019729_1_976207_977715.
- NAD + Isoamyl alcohol <-> H+ + NADH + 3-Methylbutanal in the cytosol. 3-Methylbutanol:NAD(P) oxidoreductase (EC 1.1.1.1), encoded by NC_019729_1_6436876_6439458.
- NAD + 1-Naphthalenemethanol <-> H+ + NADH + 1-Naphthaldehyde in the cytosol. 1-hydroxymethylnaphthalene:NAD+ oxidoreductase (EC 1.1.1.1), encoded by NC_019729_1_6436876_6439458.
- NAD + (2-Naphthyl)methanol <-> H+ + NADH + 2-Naphthaldehyde in the cytosol. (2-naphthyl)methanol:NAD+ oxidoreductase (EC 1.1.1.1), encoded by NC_019729_1_6436876_6439458.
- NAD + Chloral hydrate -> 2 H+ + NADH + Trichloroacetate in the cytosol. Chloral:NAD(P)+ oxidoreductase (EC 1.2.1.5), encoded by NC_019729_1_153372_151996 or NC_019729_1_3263747_3262245 or NC_019729_1_976207_977715.
- H+ + NADH + Chloral hydrate -> H2O + NAD + Trichloroethanol in the cytosol. Trichloroethanol:NAD+ oxidoreductase (EC 1.1.1.1), encoded by NC_019729_1_6436876_6439458.
- H2O + NAD + Butanal -> 2 H+ + NADH + Butyrate in the cytosol. aldehyde dehydrogenase [NAD(P)+] (EC 1.2.1.5), encoded by NC_019729_1_153372_151996 or NC_019729_1_3263747_3262245 or NC_019729_1_976207_977715.
- H2O + NADP + Indoleacetaldehyde <-> 2 H+ + NADPH + Indoleacetate in the cytosol. aldehyde dehydrogenase (indole-3-acetaldehyde, NADP), mitochondrial (EC 1.2.1.5), encoded by NC_019729_1_153372_151996 or NC_019729_1_3263747_3262245 or NC_019729_1_976207_977715.
- H2O + NAD + Decanal <-> 2 H+ + NADH + Decanoate in the cytosol. aldehyde dehydrogenase [NAD(P)+] (EC 1.2.1.5), encoded by NC_019729_1_153372_151996 or NC_019729_1_3263747_3262245 or NC_019729_1_976207_977715.
- H2O + NAD + Dodecanal <-> 2 H+ + NADH + ddca in the cytosol. aldehyde dehydrogenase [NAD(P)+] (EC 1.2.1.5), encoded by NC_019729_1_153372_151996 or NC_019729_1_3263747_3262245 or NC_019729_1_976207_977715.
- H2O + NAD + tetradecanal <-> 2 H+ + NADH + Myristic acid in the cytosol. aldehyde dehydrogenase [NAD(P)+] (EC 1.2.1.5), encoded by NC_019729_1_153372_151996 or NC_019729_1_3263747_3262245 or NC_019729_1_976207_977715.
- H2O + NAD + pentanal <-> 2 H+ + NADH + Valerate in the cytosol. aldehyde dehydrogenase [NAD(P)+] (EC 1.2.1.5), encoded by NC_019729_1_153372_151996 or NC_019729_1_3263747_3262245 or NC_019729_1_976207_977715.
- H2O + NAD + hexanal <-> 2 H+ + NADH + Hexanoate in the cytosol. aldehyde dehydrogenase [NAD(P)+] (EC 1.2.1.5), encoded by NC_019729_1_153372_151996 or NC_019729_1_3263747_3262245 or NC_019729_1_976207_977715.
- H2O + NAD + Heptanal <-> 2 H+ + NADH + HPA in the cytosol. aldehyde dehydrogenase [NAD(P)+] (EC 1.2.1.5), encoded by NC_019729_1_153372_151996 or NC_019729_1_3263747_3262245 or NC_019729_1_976207_977715.
- H2O + NAD + nonanal <-> 2 H+ + NADH + Nonanoate in the cytosol. aldehyde dehydrogenase [NAD(P)+] (EC 1.2.1.5), encoded by NC_019729_1_153372_151996 or NC_019729_1_3263747_3262245 or NC_019729_1_976207_977715.
- H+ + NADH + Aldophosphamide <-> NAD + Alcophosphamide in the cytosol. alcophosphamide:NAD+ oxidoreductase (EC 1.1.1.1), encoded by NC_019729_1_6436876_6439458.
- H2O + NAD + Aldophosphamide <-> 2 H+ + NADH + Carboxyphosphamide in the cytosol. carboxyphosphamide:NAD+ oxidoreductase (EC 1.2.1.5), encoded by NC_019729_1_153372_151996 or NC_019729_1_3263747_3262245 or NC_019729_1_976207_977715.
- H2O + NADP + Aldophosphamide <-> 2 H+ + NADPH + Carboxyphosphamide in the cytosol. carboxyphosphamide:NADP+ oxidoreductase (EC 1.2.1.5), encoded by NC_019729_1_153372_151996 or NC_019729_1_3263747_3262245 or NC_019729_1_976207_977715.
- NAD + 2-Phenyl-1,3-propanediol monocarbamate <-> H+ + NADH + 3-Carbamoyl-2-phenylpropionaldehyde in the cytosol. 2-phenyl-1,3-propanediol monocarbamate:NAD+ oxidoreductase (EC 1.1.1.1), encoded by NC_019729_1_6436876_6439458.
- H2O + NAD + 3-Carbamoyl-2-phenylpropionaldehyde <-> 2 H+ + NADH + 3-Carbamoyl-2-phenylpropionic acid in the cytosol. 3-carbamoyl-2-phenylpropionaldehyde:NAD+ oxidoreductase (EC 1.2.1.5), encoded by NC_019729_1_153372_151996 or NC_019729_1_3263747_3262245 or NC_019729_1_976207_977715.
- NAD + 4-Hydroxy-5-phenyltetrahydro-1,3-oxazin-2-one <-> H+ + NADH + 5-Phenyl-1,3-oxazinane-2,4-dione in the cytosol. 4-hydroxy-5-phenyltetrahydro-1,3-oxazin-2-one:NAD+ oxidoreductase (EC 1.1.1.1), encoded by NC_019729_1_6436876_6439458.
- NAD + trans-3-Chloro-2-propene-1-ol <-> H+ + NADH + 3-Chloroallyl aldehyde in the cytosol. trans-3-Chloro-2-propene-1-ol:NAD+ oxidoreductase (EC 1.1.1.1), encoded by NC_019729_1_6436876_6439458.
- NAD + cis-3-Chloro-2-propene-1-ol <-> H+ + NADH + cis-3-Chloroallyl aldehyde in the cytosol. cis-3-Chloro-2-propene-1-ol:NAD+ oxidoreductase (EC 1.1.1.1), encoded by NC_019729_1_6436876_6439458.